A KEGG organism pathway
Organism: Enterovibrio litoreus (Prokaryotes > Bacteria > other Gammaproteobacteria > Enterovibrio)
Derived from the reference map by orthology, which does not show that the pathway is active here.
Only part of this genome's gene assignments is listed here.

[Reaction sequence 1 (genes listed for only part of it)]
1) Sulfate => Adenylyl sulfate. ATP + Sulfate <=> Diphosphate + Adenylyl sulfate (R00529, EC 2.7.7.4). Catalysed by sulfate adenylyltransferase subunit 1: cysN (AB8599_01515), cysN (AB8599_14170); sulfate adenylyltransferase subunit 2: cysD (AB8599_01510), cysD (AB8599_14165).
2) Adenylyl sulfate => 3'-Phosphoadenylyl sulfate. ATP + Adenylyl sulfate <=> ADP + 3'-Phosphoadenylyl sulfate (R00509, EC 2.7.1.25). Catalysed by adenylylsulfate kinase: cysC (AB8599_01525).
3) 3'-Phosphoadenylyl sulfate => Sulfite. Reaction R02021.
4) Sulfite => Hydrogen sulfide. Hydrogen sulfide + 3 NADP+ + 3 H2O <=> Sulfite + 3 NADPH + 3 H+ (R00858, EC 1.8.1.2). Catalysed by sulfite reductase (NADPH) hemoprotein beta-component: cysI (AB8599_01415).

[Further reactions]
Thiosulfate => Sulfate. Thiosulfate + 5 H2O + 8 Ferricytochrome c <=> 2 Sulfate + 8 Ferrocytochrome c + 10 H+ (R10151). Catalysed by sulfur-oxidizing protein SoxY: AB8599_01465.
Links Hydrogen sulfide and Sulfur. Hydrogen sulfide + NAD+ <=> Sulfur + NADH + H+ (R10419, EC 1.8.1.18). Catalysed by CoA-dependent NAD(P)H sulfur oxidoreductase: AB8599_07930.
Links Hydrogen sulfide and Sulfur. Hydrogen sulfide + NADP+ <=> Sulfur + NADPH + H+ (R10438, EC 1.8.1.18). Catalysed by CoA-dependent NAD(P)H sulfur oxidoreductase: AB8599_07930.

The pathway described above: Sulfur cycle - Enterovibrio litoreus
KEGG pathway elit01320
Class: Pathway map

[Modules complete in this genome]
Cysteine biosynthesis, serine => cysteine (M00021)
Assimilatory sulfate reduction, sulfate => H2S (M00176)
Sulfur reduction, sulfur => sulfide (M00986)
